LPL_RA10 (Devlin-Moyer/macaw): flavin biosynthesis I (bacteria and plants)
Organism: Lactiplantibacillus plantarum WCFS1
6 reactions and 5 genes.

1. 5-amino-6-(5-phospho-D-ribitylamino)uracil phosphatase (RIBOPHOSPHAT-RXN), EC 3.1.3.104
   5-amino-6-(5-phospho-D-ribitylamino)uracil + H2O -> 5-amino-6-(D-ribitylamino)uracil + phosphate  (system)
   Genes: lp_0395

2. 6,7-dimethyl-8-ribityllumazine synthase (LUMAZINESYN-RXN), EC 2.5.1.78
   5-amino-6-(D-ribitylamino)uracil + 1-deoxy-L-glycero-tetrulose 4-phosphate -> 6,7-dimethyl-8-(1-D-ribityl)lumazine + H+ + phosphate + 2 H2O  (system)
   Genes: lp_1438

3. riboflavine synthetase;riboflavin synthase;riboflaving synthase (RIBOFLAVIN-SYN-RXN), EC 2.5.1.9
   2 6,7-dimethyl-8-(1-D-ribityl)lumazine + H+ -> 5-amino-6-(D-ribitylamino)uracil + riboflavin  (system)
   Genes: lp_1436

4. riboflavin kinase (RIBOFLAVINKIN-RXN), EC 2.7.1.26
   ATP + riboflavin -> ADP + FMN + H+  (system)
   Genes: lp_2031

5. FAD synthetase;FMN adenylyltransferase (FADSYN-RXN), EC 2.7.7.2
   ATP + FMN + H+ -> FAD + diphosphate  (system)
   Genes: lp_2031

6. GTP cyclohydrolase II (GTP-CYCLOHYDRO-II-RXN), EC 3.5.4.25
   GTP + 3 H2O -> 2,5-diamino-6-(5-phospho-D-ribosylamino)pyrimidin-4(3H)-one + formate + diphosphate + 2 H+  (system)
   Genes: lp_1437